One subsystem of KBase model GCF_000875755.1, a genome-scale metabolic model of Mycoplasma yeatsii GM274B: 5 reactions and 2 genes.
The model file names no subsystems; reactions are grouped by the subsystem or pathway that their identifiers have in BiGG, VMH, KEGG or MetaCyc, so a group may be only a fragment of its pathway.

- L-Glutamate5-semialdehyde => H2O + H+ + 1-Pyrroline-5-carboxylate in the cytosol. L-glutamate 5-semialdehyde dehydratase (spontaneous), no gene assigned. KEGG R03314.
- H2O + L-Arginine => NH3 + Citrulline in the cytosol. L-Arginine iminohydrolase (EC 3.5.3.6), encoded by MYE_RS02855. KEGG R00552.
- Ornithine + Carbamoylphosphate => Phosphate + H+ + Citrulline in the cytosol. Carbamoyl-phosphate:L-ornithine carbamoyltransferase (EC 2.1.3.3), encoded by MYE_RS02850. KEGG R01398.
- Ornithine + H+ => CO2 + Putrescine in the cytosol. L-ornithine carboxy-lyase (putrescine-forming) (EC 4.1.1.17), no gene assigned. KEGG R00670.
- Ornithine => NH3 + L-Proline in the cytosol. L-ornithine ammonia-lyase (cyclizing; L-proline-forming) (EC 4.3.1.12), no gene assigned. KEGG R00671.

Genes: MYE_RS02855, MYE_RS02850

Subsystem: Arginine and proline metabolism